A KEGG organism pathway
Organism: Devosia sp. D6-9 (Prokaryotes > Bacteria > Alphaproteobacteria > Devosia)
Genes are placed on KEGG's reference pathway by orthology. The organism may not use every step.
Only part of this genome's gene assignments is listed here.

Interactions and regulation (reference wiring, genes placed by orthology):
Key: -> activation, -| inhibition, => induced expression, =| repressed expression, --- binding, -+- dissociation, ..> indirect effect, -/- lost interaction, ... state change.
phoB => phoA
GHV40_02355 [cheA] -> cheB (phosphorylation)
GHV40_08395 [cckA] -> GHV40_04655 [chpT] (phosphorylation)

Genes:
ccoN (GHV40_07430): cytochrome c oxidase cbb3-type subunit I [K00404; EC 7.1.1.9]
ccoO (GHV40_07425): cytochrome c oxidase cbb3-type subunit II [K00405]
ccoP (GHV40_07415): cytochrome c oxidase cbb3-type subunit III [K00406]
petA (GHV40_06295): ubiquinol-cytochrome c reductase iron-sulfur subunit [K00411; EC 7.1.1.8]
cydB (GHV40_10955): cytochrome bd ubiquinol oxidase subunit II [K00426; EC 7.1.1.7]
GHV40_00230: [protein-PII] uridylyltransferase [K00990; EC 2.7.7.59]
phoA (GHV40_07355): alkaline phosphatase [K01077; EC 3.1.3.1]
glsA (GHV40_19950): glutaminase [K01425; EC 3.5.1.2]
kdpA (GHV40_14720): potassium-transporting ATPase potassium-binding subunit [K01546]
kdpB (GHV40_14715): potassium-transporting ATPase ATP-binding subunit [K01547; EC 7.2.2.6]
kdpC (GHV40_14710): potassium-transporting ATPase KdpC subunit [K01548]
cpaB (GHV40_21615): pilus assembly protein CpaB [K02279]
GHV40_21625: AAA family ATPase [K02282]
dnaA (GHV40_00005): chromosomal replication initiator protein [K02313]
motA (GHV40_04475): flagellar motor stator protein MotA [K02556]
rpoN (GHV40_21025): RNA polymerase sigma-54 factor [K03092]
GHV40_02355: chemotaxis protein CheA [K03407; EC 2.7.13.3]
cheB (GHV40_02385): two-component system, chemotaxis family, protein-glutamate methylesterase/glutaminase [K03412; EC 3.1.1.61, 3.5.1.44]
uraH (GHV40_06065): 5-hydroxyisourate hydrolase [K07127; EC 3.5.2.17]
phoB (GHV40_18485): two-component system, OmpR family, phosphate regulon response regulator PhoB [K07657]
ntrC (GHV40_12130): two-component system, NtrC family, nitrogen regulation response regulator GlnG [K07712]
GHV40_15595: sensor histidine kinase [K07716; EC 2.7.13.3]
GHV40_15720: hypothetical protein [K07716; EC 2.7.13.3]
GHV40_14785: tripartite tricarboxylate transporter permease [K07793]
GHV40_05235: ABC transporter permease subunit [K10003]
GHV40_04695: ABC transporter substrate-binding protein [K11688]
GHV40_13520: DctP family TRAP transporter solute-binding subunit [K11688]
GHV40_13515: TRAP transporter small permease subunit [K11689]
GHV40_08395: response regulator [K13587; EC 2.7.13.3]
GHV40_04655: histidine phosphotransferase [K13588]

This pathway is Two-component system - Devosia sp. D6-9.
KEGG pathway devd02020
Class: Environmental Information Processing > Signal transduction

Two-component signal transduction systems enable bacteria to sense, respond, and adapt to changes in their environment or in their intracellular state. Each two-component system consists of a sensor protein-histidine kinase (HK) and a response regulator (RR). In the prototypical two-component pathway, the sensor HK phosphorylates its own conserved His residue in response to a signal(s) in the environment. Subsequently, the phosphoryl group of HK is transferred onto a specific Asp residue on the RR. The activated RR can then effect changes in cellular physiology, often by regulating gene expression. Two-component pathways thus often enable cells to sense and respond to stimuli by inducing changes in transcription.
